Cardiolipin Biosynthesis CL(14:0/15:1(9Z)/15:1(11Z)/26:1(11Z)) (PW008884)

Organism: Saccharomyces cerevisiae S288C
Source: YMDB

Reactions of these enzymes among the pathway's metabolites:
1. PA(14:0/15:1(9Z)) + Hydrogen Ion + Cytidine triphosphate => Pyrophosphate + CDP-DG(14:0/15:1(9Z)); enzyme: Phosphatidate cytidylyltransferase (CDS1), Phosphatidate cytidylyltransferase, mitochondrial (TAM41)
2. CDP-DG(14:0/15:1(9Z)) + Glycerol 3-phosphate => PGP(16:0/16:0) + Hydrogen Ion + Cytidine monophosphate; enzyme: CDP-diacylglycerol--glycerol-3-phosphate 3-phosphatidyltransferase (PGS1)
3. PGP(16:0/16:0) + water => phosphate + PG(16:0/16:0); enzyme: Phosphatidylglycerophosphatase GEP4, mitochondrial (GEP4)
4. PG(16:0/16:0) + CDP-DG(15:1(11Z)/26:1(11Z)) => Cytidine monophosphate + Hydrogen Ion + CL(14:0/15:1(9Z)/15:1(11Z)/26:1(11Z)); enzyme: Cardiolipin synthase (CRD1)
5. CL(14:0/15:1(9Z)/15:1(11Z)/26:1(11Z)) => 1-MLCL(0:0/16:0/16:0/16:0); enzyme: Cld1p (N1P9W4)
6. 2-MLCL(16:0/16:0/16:0/0:0) => CL(14:0/15:1(9Z)/15:1(11Z)/26:1(11Z)); enzyme: Taz1p (N1NWI7)

Proteins:
Probable 1-acyl-sn-glycerol-3-phosphate acyltransferase (SLC1, YDL052C, P33333); Glycerol-3-phosphate O-acyltransferase 1 (GPT1, YBL011W, P32784); Glycerol-3-phosphate O-acyltransferase 2 (GPT2, YKR067W, P36148); Lysophospholipid acyltransferase (ALE1, YOR175C, Q08548); CDP-diacylglycerol--glycerol-3-phosphate 3-phosphatidyltransferase (PGS1, YCL004W, P25578); Phosphatidate cytidylyltransferase (CDS1, YBR029C, P38221); Cardiolipin synthase (CRD1, YDL142C, Q07560); Lipase 5 (TGL5, YOR081C, Q12043); Lipase 4 (TGL4, YKR089C, P36165); Phosphatidylglycerophosphatase GEP4, mitochondrial (GEP4, YHR100C, P38812); Taz1p (N1NWI7); Cld1p (N1P9W4); Mitochondrial distribution and morphology protein 35 (MDM35, YKL053C-A, O60200); Mitochondrial distribution and morphology protein 10 (MDM10, YAL010C, P18409); Maintenance of mitochondrial morphology protein 1 (MMM1, YLL006W, P41800); Mitochondrial distribution and morphology protein 34 (MDM34, YGL219C, P53083); Phosphatidate cytidylyltransferase, mitochondrial (TAM41, YGR046W, P53230); Protein UPS1, mitochondrial (UPS1, YLR193C, Q05776); Lysophosphatidic acid:oleoyl-CoA acyltransferase 1 (LOA1, YPR139C, Q06508); Mitochondrial distribution and morphology protein 12 (MDM12, YOL009C, Q92328)

Metabolites:
Coenzyme A; Glycerol 3-phosphate; Pyrophosphate; LPA(16:0/0:0); Cytidine triphosphate; Palmityl-CoA; Dihydroxyacetone phosphate; Cytidine monophosphate; NADPH; NADP; hexadec-2-enoyl-CoA; palmitoyl-CoA; hydron; water; phosphate; PA(16:0/16:1(9Z)); CL(14:0/15:1(9Z)/15:1(11Z)/26:1(11Z)); 1-MLCL(0:0/16:0/16:0/16:0); 2-MLCL(16:0/16:0/16:0/0:0); CDP-DG(14:0/15:1(9Z)); CDP-DG(15:1(11Z)/26:1(11Z)); PA(14:0/15:1(9Z)); PGP(16:0/16:0); PG(16:0/16:0); Glycerone phosphate